# 2-Oxocarboxylic acid metabolism - Burkholderia pseudomallei K96243
KEGG pathway bps01210
Organism: Burkholderia pseudomallei K96243 (Prokaryotes > Bacteria > Betaproteobacteria > Burkholderia)
Derived from the reference map by orthology, which does not show that the pathway is active here.
Class: Pathway map

2-Oxocarboxylic acids, also called 2-oxo acids and alpha-keto acids, are the most elementary set of metabolites that includes pyruvate (2-oxopropanoate), 2-oxobutanoate, oxaloacetate (2-oxosuccinate) and 2-oxoglutarate. This diagram illustrates the architecture of chain extension and modification reaction modules for 2-oxocarboxylic acids. The chain extension module RM001 is a tricarboxylic pathway where acetyl-CoA derived carbon is used to extend the chain length by one. The chain modification modules RM002 (including RM032) and RM033, together with a reductive amination step (RC00006 or RC00036), generate basic and branched-chain amino acids, respectively. The modification module RM030 is used in the biosynthesis of glucosinolates, a class of plant secondary metabolites, for conversion to oxime followed by addition of thio-glucose moiety. Furthermore, the chain extension from 2-oxoadipate to 2-oxosuberate is followed by coenzyme B biosynthesis in methonogenic archaea.

Valine/isoleucine biosynthesis, pyruvate => valine / 2-oxobutanoate => isoleucine (module M00019, complete in this genome)
Step 1: Pyruvate => (S)-2-Acetolactate. (S)-2-Acetolactate + CO2 <=> 2 Pyruvate (R00226, EC 2.2.1.6). Catalysed by acetolactate synthase I/II/III large subunit: ilvI (BPSL1196), ilvG (BPSL3366), BPSS0414, BPSS0902, BPSS1879; acetolactate synthase I/III small subunit: ilvH (BPSL1197).
Step 2: (S)-2-Acetolactate <=> 3-Hydroxy-3-methyl-2-oxobutanoic acid (R05071, EC 1.1.1.86). Catalysed by ketol-acid reductoisomerase: ilvC (BPSL1198), BPSS0305.
Step 3: 3-Hydroxy-3-methyl-2-oxobutanoic acid => (R)-2,3-Dihydroxy-3-methylbutanoate. (R)-2,3-Dihydroxy-3-methylbutanoate + NADP+ <=> 3-Hydroxy-3-methyl-2-oxobutanoic acid + NADPH + H+ (R04440, EC 1.1.1.86). Catalysed by ketol-acid reductoisomerase: ilvC, BPSS0305.
- Alternative to steps 2-3: (S)-2-Acetolactate => (R)-2,3-Dihydroxy-3-methylbutanoate. (R)-2,3-Dihydroxy-3-methylbutanoate + NADP+ <=> (S)-2-Acetolactate + NADPH + H+ (R04439, EC 1.1.1.86). Catalysed by ketol-acid reductoisomerase: ilvC, BPSS0305.
Step 4: (R)-2,3-Dihydroxy-3-methylbutanoate => 3-Methyl-2-oxobutanoic acid. (R)-2,3-Dihydroxy-3-methylbutanoate <=> 3-Methyl-2-oxobutanoic acid + H2O (R04441, EC 4.2.1.9). Catalysed by dihydroxy-acid dehydratase: ilvD (BPSL0969).
Step 5: 3-Methyl-2-oxobutanoic acid <=> L-Valine. L-Valine + 2-Oxoglutarate <=> 3-Methyl-2-oxobutanoic acid + L-Glutamate (R01214, EC 2.6.1.42). Catalysed by branched-chain amino acid aminotransferase: ilvE (BPSL0793), ilvE (BPSS1810).
Step 6: New starting compound: 2-Oxobutanoate => (S)-2-Aceto-2-hydroxybutanoate. Pyruvate + 2-Oxobutanoate <=> (S)-2-Aceto-2-hydroxybutanoate + CO2 (R08648, EC 2.2.1.6). Catalysed by acetolactate synthase I/II/III large subunit: ilvI, ilvG, BPSS0414, BPSS0902, BPSS1879; acetolactate synthase I/III small subunit: ilvH.
Step 7: (S)-2-Aceto-2-hydroxybutanoate <=> (R)-3-Hydroxy-3-methyl-2-oxopentanoate (R05069, EC 1.1.1.86). Catalysed by ketol-acid reductoisomerase: ilvC, BPSS0305.
Step 8: (R)-3-Hydroxy-3-methyl-2-oxopentanoate => (R)-2,3-Dihydroxy-3-methylpentanoate. (R)-2,3-Dihydroxy-3-methylpentanoate + NADP+ <=> (R)-3-Hydroxy-3-methyl-2-oxopentanoate + NADPH + H+ (R05068, EC 1.1.1.86). Catalysed by ketol-acid reductoisomerase: ilvC, BPSS0305.
Step 9: (R)-2,3-Dihydroxy-3-methylpentanoate => (S)-3-Methyl-2-oxopentanoic acid. (R)-2,3-Dihydroxy-3-methylpentanoate <=> (S)-3-Methyl-2-oxopentanoic acid + H2O (R05070, EC 4.2.1.9). Catalysed by dihydroxy-acid dehydratase: ilvD.
Step 10: (S)-3-Methyl-2-oxopentanoic acid <=> L-Isoleucine. L-Isoleucine + 2-Oxoglutarate <=> (S)-3-Methyl-2-oxopentanoic acid + L-Glutamate (R02199, EC 2.6.1.42). Catalysed by branched-chain amino acid aminotransferase: ilvE.

Citrate cycle, first carbon oxidation, oxaloacetate => 2-oxoglutarate (module M00010, complete in this genome)
Step 1: Oxaloacetate + Acetyl-CoA => Citrate. Citrate + CoA <=> Acetyl-CoA + H2O + Oxaloacetate (R00351, EC 2.3.3.1, 2.3.3.5). Catalysed by citrate synthase: BPSL0890, gltA (BPSS1715); 2-methylcitrate synthase: prpC (BPSS0207).
Step 2: Citrate => Isocitrate. Citrate <=> cis-Aconitate + H2O (R01325, EC 4.2.1.3). Catalysed by aconitate hydratase: citB (BPSS1726). Then: Isocitrate <=> cis-Aconitate + H2O (R01900, EC 4.2.1.3). Catalysed by aconitate hydratase: citB. Alternatively: Citrate <=> Isocitrate (R01324, EC 4.2.1.3). Catalysed by aconitate hydratase: citB.
Step 3: Isocitrate => 2-Oxoglutarate. Isocitrate + NADP+ <=> Oxalosuccinate + NADPH + H+ (R01899, EC 1.1.1.42). Catalysed by isocitrate dehydrogenase: icd (BPSL0896). Then: Oxalosuccinate <=> 2-Oxoglutarate + CO2 (R00268, EC 1.1.1.42). Catalysed by isocitrate dehydrogenase: icd. Alternatively: Isocitrate + NADP+ <=> 2-Oxoglutarate + CO2 + NADPH + H+ (R00267, EC 1.1.1.42). Catalysed by isocitrate dehydrogenase: icd.

Ornithine biosynthesis, glutamate => ornithine (module M00028, complete in this genome)
Step 1: L-Glutamate => N-Acetyl-L-glutamate. Acetyl-CoA + L-Glutamate <=> CoA + N-Acetyl-L-glutamate (R00259, EC 2.3.1.1). Catalysed by glutamate N-acetyltransferase / amino-acid N-acetyltransferase: argJ (BPSL3015); amino-acid N-acetyltransferase: BPSL2325.
Step 2: N-Acetyl-L-glutamate => N-Acetyl-L-glutamate 5-phosphate. ATP + N-Acetyl-L-glutamate <=> ADP + N-Acetyl-L-glutamate 5-phosphate (R02649, EC 2.7.2.8). Catalysed by acetylglutamate kinase: argB (BPSL0200).
Step 3: N-Acetyl-L-glutamate 5-phosphate => N-Acetyl-L-glutamate 5-semialdehyde. N-Acetyl-L-glutamate 5-semialdehyde + Orthophosphate + NADP+ <=> N-Acetyl-L-glutamate 5-phosphate + NADPH + H+ (R03443, EC 1.2.1.38). Catalysed by N-acetyl-gamma-glutamyl-phosphate reductase: argC (BPSL3246).
Step 4: N-Acetyl-L-glutamate 5-semialdehyde => N-Acetylornithine. N-Acetylornithine + 2-Oxoglutarate <=> N-Acetyl-L-glutamate 5-semialdehyde + L-Glutamate (R02283, EC 2.6.1.11). Catalysed by acetylornithine/N-succinyldiaminopimelate aminotransferase: BPSL0926.
Step 5: N-Acetylornithine => L-Ornithine. N-Acetylornithine + H2O <=> Acetate + L-Ornithine (R00669, EC 3.5.1.16). Catalysed by acetylornithine deacetylase: BPSL2101. Alternatively: N-Acetylornithine + L-Glutamate <=> L-Ornithine + N-Acetyl-L-glutamate (R02282, EC 2.3.1.35). Catalysed by glutamate N-acetyltransferase / amino-acid N-acetyltransferase: argJ.

Leucine biosynthesis, 2-oxoisovalerate => 2-oxoisocaproate (module M00432, complete in this genome)
Step 1: 3-Methyl-2-oxobutanoic acid + Acetyl-CoA => alpha-Isopropylmalate. alpha-Isopropylmalate + CoA <=> Acetyl-CoA + 3-Methyl-2-oxobutanoic acid + H2O (R01213, EC 2.3.3.13). Catalysed by 2-isopropylmalate synthase: BPSL0507, leuA (BPSL1201).
Step 2: alpha-Isopropylmalate => (2R,3S)-3-Isopropylmalate. alpha-Isopropylmalate <=> 2-Isopropylmaleate + H2O (R03968, EC 4.2.1.33). Catalysed by 3-isopropylmalate/(R)-2-methylmalate dehydratase large subunit: leuC (BPSS1707); 3-isopropylmalate/(R)-2-methylmalate dehydratase small subunit: leuD (BPSS1706). Then: (2R,3S)-3-Isopropylmalate <=> 2-Isopropylmaleate + H2O (R04001, EC 4.2.1.33). Catalysed by 3-isopropylmalate/(R)-2-methylmalate dehydratase large subunit: leuC; 3-isopropylmalate/(R)-2-methylmalate dehydratase small subunit: leuD.
Step 3: (2R,3S)-3-Isopropylmalate => 4-Methyl-2-oxopentanoate. (2R,3S)-3-Isopropylmalate + NAD+ <=> (2S)-2-Isopropyl-3-oxosuccinate + NADH + H+ (R04426, EC 1.1.1.85). Catalysed by 3-isopropylmalate dehydrogenase: leuB (BPSS1705). Then: 4-Methyl-2-oxopentanoate + CO2 <=> (2S)-2-Isopropyl-3-oxosuccinate (R01652). Non-enzymatic.

Ectoine biosynthesis, aspartate => ectoine (module M00033, partly present)
Step 1: L-Aspartate => 4-Phospho-L-aspartate. ATP + L-Aspartate <=> ADP + 4-Phospho-L-aspartate (R00480, EC 2.7.2.4). Catalysed by aspartate kinase: ask (BPSL2239).
Step 2: 4-Phospho-L-aspartate => L-Aspartate 4-semialdehyde. L-Aspartate 4-semialdehyde + Orthophosphate + NADP+ <=> 4-Phospho-L-aspartate + NADPH + H+ (R02291, EC 1.2.1.11). Catalysed by aspartate-semialdehyde dehydrogenase: asd (BPSS1704).
Step 3: L-Aspartate 4-semialdehyde => L-2,4-Diaminobutanoate. L-Glutamate + L-Aspartate 4-semialdehyde <=> 2-Oxoglutarate + L-2,4-Diaminobutanoate (R06977, EC 2.6.1.76). Catalysed by diaminobutyrate-2-oxoglutarate transaminase: BPSL0476, BPSS1635.
Step 4: L-2,4-Diaminobutanoate => N(gamma)-Acetyldiaminobutyrate. Reaction R06978. No gene is listed for this step.
Step 5: N(gamma)-Acetyldiaminobutyrate => Ectoine. Reaction R06979. No gene is listed for this step.

Isoleucine biosynthesis, pyruvate => 2-oxobutanoate (module M00535, partly present)
Step 1: Pyruvate => (R)-2-Methylmalate. Reaction R07399. No gene is listed for this step.
Step 2: (R)-2-Methylmalate => 2-Methylmaleate. (R)-2-Methylmalate <=> 2-Methylmaleate + H2O (R03896, EC 4.2.1.35). Catalysed by 3-isopropylmalate/(R)-2-methylmalate dehydratase large subunit: leuC; 3-isopropylmalate/(R)-2-methylmalate dehydratase small subunit: leuD.
Step 3: 2-Methylmaleate => D-erythro-3-Methylmalate. 2-Methylmaleate + H2O <=> D-erythro-3-Methylmalate (R03898, EC 4.2.1.35). Catalysed by 3-isopropylmalate/(R)-2-methylmalate dehydratase large subunit: leuC; 3-isopropylmalate/(R)-2-methylmalate dehydratase small subunit: leuD.
Step 4: D-erythro-3-Methylmalate => 2-Oxobutanoate. 2-Oxobutanoate + CO2 + NADH + H+ <=> D-erythro-3-Methylmalate + NAD+ (R00994, EC 1.1.1.85). Catalysed by 3-isopropylmalate dehydrogenase: leuB.

Further reactions
- 2-Oxoglutarate <=> L-Glutamate. L-Alanine + 2-Oxoglutarate <=> Pyruvate + L-Glutamate (R00258, EC 2.6.1.2). Catalysed by alanine-synthesizing transaminase: BPSL1476.
- 2-Oxoglutarate => Succinyl-CoA. 2-Oxoglutarate + CoA + NAD+ <=> Succinyl-CoA + CO2 + NADH + H+ (R08549, EC 1.2.1.105). Catalysed by 2-oxoglutarate dehydrogenase E1 component: sucA (BPSL1909); dihydrolipoyl dehydrogenase: odhL (BPSL1907), BPSL2299, lpdV (BPSS2270); 2-oxoglutarate dehydrogenase E2 component (dihydrolipoamide succinyltransferase): sucB (BPSL1908).
- 2-Oxoadipate => Glutaryl-CoA. 2-Oxoadipate + CoA + NAD+ <=> Glutaryl-CoA + CO2 + NADH + H+ (R01933, EC 1.2.1.-). Catalysed by dihydrolipoyl dehydrogenase: odhL, BPSL2299, lpdV; 2-oxoglutarate dehydrogenase E2 component (dihydrolipoamide succinyltransferase): sucB.
- 2-Oxoadipate <=> L-2-Aminoadipate. L-2-Aminoadipate + 2-Oxoglutarate <=> 2-Oxoadipate + L-Glutamate (R01939, EC 2.6.1.39). Catalysed by 2-aminoadipate transaminase: BPSL1083.
- Pyruvate => Acetyl-CoA. Pyruvate + CoA + NAD+ <=> Acetyl-CoA + CO2 + NADH + H+ (R00209, EC 1.2.1.104). Catalysed by pyruvate dehydrogenase E1 component: pdhA (BPSL2301), aceE (BPSS1711); dihydrolipoyl dehydrogenase: odhL, BPSL2299, lpdV; pyruvate dehydrogenase E2 component (dihydrolipoyllysine-residue acetyltransferase): pdhB (BPSL2300).
- 3-Methyl-2-oxobutanoic acid => 2-Methylpropanoyl-CoA. 3-Methyl-2-oxobutanoic acid + CoA + NAD+ <=> 2-Methylpropanoyl-CoA + CO2 + NADH + H+ (R01210, EC 1.2.1.25). Catalysed by 2-oxoisovalerate dehydrogenase E1 component subunit alpha: bkdA1 (BPSS2273); 2-oxoisovalerate dehydrogenase E1 component subunit beta: bkdA2 (BPSS2272); dihydrolipoyl dehydrogenase: odhL, BPSL2299, lpdV; 2-oxoisovalerate dehydrogenase E2 component (dihydrolipoyl transacylase): bkdB (BPSS2271).
- 2-Oxobutanoate <=> (S)-2-Aminobutanoate. (S)-2-Aminobutanoate + 2-Oxoglutarate <=> 2-Oxobutanoate + L-Glutamate (R10991, EC 2.6.1.42). Catalysed by branched-chain amino acid aminotransferase: ilvE.
- (S)-3-Methyl-2-oxopentanoic acid => (S)-2-Methylbutanoyl-CoA. (S)-3-Methyl-2-oxopentanoic acid + CoA + NAD+ <=> (S)-2-Methylbutanoyl-CoA + CO2 + NADH + H+ (R03171, EC 1.2.1.25). Catalysed by 2-oxoisovalerate dehydrogenase E1 component subunit alpha: bkdA1; 2-oxoisovalerate dehydrogenase E1 component subunit beta: bkdA2; dihydrolipoyl dehydrogenase: odhL, BPSL2299, lpdV; 2-oxoisovalerate dehydrogenase E2 component (dihydrolipoyl transacylase): bkdB.
- alpha-Isopropylmalate => (2R,3S)-3-Isopropylmalate. (2R,3S)-3-Isopropylmalate <=> alpha-Isopropylmalate (R10170, EC 4.2.1.33). Catalysed by 3-isopropylmalate/(R)-2-methylmalate dehydratase large subunit: leuC; 3-isopropylmalate/(R)-2-methylmalate dehydratase small subunit: leuD.
- (2R,3S)-3-Isopropylmalate => 4-Methyl-2-oxopentanoate. (2R,3S)-3-Isopropylmalate + NAD+ <=> 4-Methyl-2-oxopentanoate + CO2 + NADH + H+ (R10052, EC 1.1.1.85). Catalysed by 3-isopropylmalate dehydrogenase: leuB.
- 4-Methyl-2-oxopentanoate <=> L-Leucine. L-Leucine + 2-Oxoglutarate <=> 4-Methyl-2-oxopentanoate + L-Glutamate (R01090, EC 2.6.1.42). Catalysed by branched-chain amino acid aminotransferase: ilvE.
- 4-Methyl-2-oxopentanoate => 3-Methylbutanoyl-CoA. 4-Methyl-2-oxopentanoate + CoA + NAD+ <=> 3-Methylbutanoyl-CoA + CO2 + NADH + H+ (R01651, EC 1.2.1.25). Catalysed by 2-oxoisovalerate dehydrogenase E1 component subunit alpha: bkdA1; 2-oxoisovalerate dehydrogenase E1 component subunit beta: bkdA2; dihydrolipoyl dehydrogenase: odhL, BPSL2299, lpdV; 2-oxoisovalerate dehydrogenase E2 component (dihydrolipoyl transacylase): bkdB.
- L-Alanine <=> Pyruvate. L-Alanine + Glyoxylate <=> Pyruvate + Glycine (R00369, EC 2.6.1.-). Catalysed by 2-aminoadipate transaminase: BPSL1083.
- 2-(2'-Methylthio)ethylmalic acid <=> 3-(2'-Methylthio)ethylmalic acid (R08620, EC 4.2.1.170). Catalysed by 3-isopropylmalate/(R)-2-methylmalate dehydratase large subunit: leuC.
- Links 2-Oxo-5-methylthiopentanoic acid and Homomethionine. 2-Oxo-5-methylthiopentanoic acid + L-Amino acid <=> Homomethionine + 2-Oxo acid (R08622, EC 2.6.1.-). Catalysed by branched-chain amino acid aminotransferase: ilvE.
- 2-(3'-Methylthio)propylmalic acid <=> 3-(3'-Methylthio)propylmalic acid (R08624, EC 4.2.1.170). Catalysed by 3-isopropylmalate/(R)-2-methylmalate dehydratase large subunit: leuC.
- Links 2-Oxo-6-methylthiohexanoic acid and Dihomomethionine. 2-Oxo-6-methylthiohexanoic acid + L-Amino acid <=> Dihomomethionine + 2-Oxo acid (R08626, EC 2.6.1.-). Catalysed by branched-chain amino acid aminotransferase: ilvE.
- 2-(4'-Methylthio)butylmalic acid <=> 3-(4'-Methylthio)butylmalic acid (R08628, EC 4.2.1.170). Catalysed by 3-isopropylmalate/(R)-2-methylmalate dehydratase large subunit: leuC.
- 2-(5'-Methylthio)pentylmalic acid <=> 3-(5'-Methylthio)pentylmalic acid (R08634, EC 4.2.1.170). Catalysed by 3-isopropylmalate/(R)-2-methylmalate dehydratase large subunit: leuC.
- 2-(6'-Methylthio)hexylmalic acid <=> 3-(6'-Methylthio)hexylmalic acid (R08641, EC 4.2.1.170). Catalysed by 3-isopropylmalate/(R)-2-methylmalate dehydratase large subunit: leuC.
- 2-(7'-Methylthio)heptylmalic acid <=> 3-(7'-Methylthio)heptylmalic acid (R08645, EC 4.2.1.170). Catalysed by 3-isopropylmalate/(R)-2-methylmalate dehydratase large subunit: leuC.

Modules complete in this genome
- Valine/isoleucine biosynthesis, pyruvate => valine / 2-oxobutanoate => isoleucine (M00019)
- Ornithine biosynthesis, glutamate => ornithine (M00028)
- Citrate cycle, first carbon oxidation, oxaloacetate => 2-oxoglutarate (M00010)
- Citrate cycle, second carbon oxidation, 2-oxoglutarate => oxaloacetate (M00011)
- Leucine biosynthesis, 2-oxoisovalerate => 2-oxoisocaproate (M00432)
- Pyruvate oxidation, pyruvate => acetyl-CoA (M00307)

Related pathways
- Citrate cycle (TCA cycle); Arginine biosynthesis; Alanine, aspartate and glutamate metabolism; Glycine, serine and threonine metabolism; Cysteine and methionine metabolism; Valine, leucine and isoleucine biosynthesis; Lysine biosynthesis; Lysine degradation; Pyruvate metabolism; Propanoate metabolism; Methane metabolism
